AGORA2 Staphylococcus aureus M1076: Valine, leucine, and isoleucine metabolism
Organism: Staphylococcus aureus M1076
33 reactions and 26 genes.

1. (S)-2-methylbutanoyl-CoA:enzyme N6-(dihydrolipoyl)lysine S-(2-methylbutanoyl)transferase (2MEBCOADH), EC 2.3.1.168
   2-methylbutanoyl-CoA(4-) + dihydrolipoamide <-> S-(2-Methylbutanoyl)-dihydrolipoamide + CoA  (cytosol)
   Genes: U5I_RS09470

2. 3-methylbutanoyl-CoA:enzyme N6-(dihydrolipoyl)lysine (3MEBCOADH), EC 2.3.1.168
   dihydrolipoamide + Isovaleryl-CoA <-> S-(2-Methylbutanoyl)-dihydrolipoamide + CoA  (cytosol)
   Genes: U5I_RS09470

3. LPAMMBT2, EC 1.2.4.4
   2-Methyl-1-hydroxybutyl-TPP + lipoamide <-> S-(2-Methylbutanoyl)-dihydrolipoamide + Thiamine diphosphate  (cytosol)
   Genes: U5I_RS09480 and U5I_RS09475

4. Branched-chain alpha-keto acid dehydrogenase, E1 component, beta subunit (EC 1.2.4.4) (3MOBDC2)
   3-methyl-2-oxobutanoate + H+ + Thiamine diphosphate -> 2-Methyl-1-hydroxypropyl-TPP + CO2  (cytosol)
   Genes: U5I_RS09475 and U5I_RS09480

5. LPAMMPT, EC 1.2.4.4
   2-Methyl-1-hydroxypropyl-TPP + lipoamide <-> S-(2-Methylpropanoyl)-dihydrolipoamide + Thiamine diphosphate  (cytosol)
   Genes: U5I_RS09475 and U5I_RS09480

6. 2-methylpropanoyl-coa[c]:enzyme N6-(dihydrolipoyl)lysine (DHLCOALT), EC 2.3.1.168
   dihydrolipoamide + isobutyryl-CoA(4-) <-> S-(2-Methylpropanoyl)-dihydrolipoamide + CoA  (cytosol)
   Genes: U5I_RS09470

7. 3 methyl 2 oxopentanoate decarboxylase (3MOPDC2), EC 1.2.4.4
   3-methyl-2-oxopentanoate + H+ + Thiamine diphosphate -> 2-Methyl-1-hydroxybutyl-TPP + CO2  (cytosol)
   Genes: U5I_RS09475 and U5I_RS09480

8. 4-methyl-2-oxopentanoate decarboxylase (4MOPDC2), EC 1.2.4.4
   4-methyl-2-oxopentanoate + H+ + Thiamine diphosphate -> 3-Methyl-1-hydroxybutyl-TPP + CO2  (cytosol)
   Genes: U5I_RS09480 and U5I_RS09475

9. LPAMMBT, EC 1.2.4.4
   3-Methyl-1-hydroxybutyl-TPP + lipoamide <-> S-(3-Methylbutanoyl)-dihydrolipoamide + Thiamine diphosphate  (cytosol)
   Genes: U5I_RS09480 and U5I_RS09475

10. (S)-2-Aceto-2-hydroxybutanoate pyruvate-lyase (carboxylating) (ACHBPL), EC 2.2.1.6
   2-Oxobutanoate + Hydroxy ethyl Thiamin diphosphate <-> (S)-2-Aceto-2-hydroxybutanoate + Thiamine diphosphate  (cytosol)
   Genes: 1158464.3.1591_6.peg or 1158464.3.1592_7.peg

11. (S)-2-Aceto-2-hydroxybutanoate isomerase (2AHBUTI), EC 1.1.1.86, 5.4.99.3
   (S)-2-Aceto-2-hydroxybutanoate <-> (R)-3-Hydroxy-3-methyl-2-oxopentanoate  (cytosol)
   Genes: U5I_RS12180

12. (R)-2,3-Dihydroxy-3-methylpentanoate:NADP+ oxidoreductase (23DHMPO), EC 1.1.1.86
   (R)-2,3-Dihydroxy-3-methylpentanoate + NADP+ <-> (R)-3-Hydroxy-3-methyl-2-oxopentanoate + H+ + NADPH  (cytosol)
   Genes: U5I_RS12180

13. ketol-acid reductoisomerase (2-Acetolactate) (KARA2), EC 1.1.1.86
   (S)-2-Aceto-2-hydroxybutanoate + H+ + NADPH <-> (R)-2,3-Dihydroxy-3-methylpentanoate + NADP+  (cytosol)
   Genes: 1158464.3.1593.peg

14. Dihydroxy-acid dehydratase (2,3-dihydroxy-3-methylpentanoate) (DHAD2), EC 4.2.1.9
   (R)-2,3-Dihydroxy-3-methylpentanoate -> 3-methyl-2-oxopentanoate + H2O  (cytosol)
   Genes: 1158464.3.1590.peg

15. Isoleucine Transaminase (ILETA), EC 2.6.1.42
   2-Oxoglutarate + L-isoleucine <-> 3-methyl-2-oxopentanoate + L-glutamate  (cytosol)
   Genes: 1158464.3.78_18.peg

16. Leucine Transaminase (LEUTA), EC 2.6.1.42, 2.6.1.6, 2.6.1.67
   2-Oxoglutarate + L-leucine <-> 4-methyl-2-oxopentanoate + L-glutamate  (cytosol)
   Genes: 1158464.3.78_18.peg

17. Valine Transaminase (VALTA), EC 2.6.1.42, 2.6.1.6
   2-Oxoglutarate + L-valine <-> 3-methyl-2-oxobutanoate + L-glutamate  (cytosol)
   Genes: 1158464.3.78_18.peg

18. 3-methyl-2-oxobutanoate synthase (3MOBS), EC 2.3.3.13, 4.1.3.12
   3-Carboxy-3-hydroxy-4-methylpentanoate + CoA + H+ <-> 3-methyl-2-oxobutanoate + Acetyl-CoA + H2O  (cytosol)
   Genes: 1158464.3.1594.peg

19. pyruvatethiamin diphosphate acetaldehydetransferase (ACLS_a), EC 2.2.1.6
   H+ + Pyruvate + Thiamine diphosphate -> CO2 + Hydroxy ethyl Thiamin diphosphate  (cytosol)
   Genes: U5I_RS16305 or (U5I_RS12175 and U5I_RS12170) or U5I_RS12965 or (U5I_RS07090 and U5I_RS07085)

20. 2-Acetolactate pyruvate-lyase (carboxylating) (ACLS_b), EC 2.2.1.6
   (S)-2-Acetolactate + Thiamine diphosphate <-> Hydroxy ethyl Thiamin diphosphate + Pyruvate  (cytosol)
   Genes: 1158464.3.1591_6.peg or 1158464.3.1592_7.peg

21. Lipoamide synthase (LPAMS), EC 1.2.4.1
   S-Acetyldihydrolipoamide + Thiamine diphosphate -> Hydroxy ethyl Thiamin diphosphate + lipoamide  (cytosol)
   Genes: U5I_RS07085 and U5I_RS07090

22. (S)-2-methylbutanoyl-CoA:oxygen 2,3-oxidoreductase (ACOAD20), EC 1.3.8.1
   2 2-methylbutanoyl-CoA(4-) + O2 -> 2 2-methylcrotonoyl-CoA(4-) + 2 H2O  (cytosol)
   Genes: U5I_RS13330 or U5I_RS16240

23. dihydroxy-acid dehydratase (2,3-dihydroxy-3-methylbutanoate) (DHAD1), EC 4.2.1.9
   (R)-2,3-Dihydroxy-3-methylbutanoate -> 3-methyl-2-oxobutanoate + H2O  (cytosol)
   Genes: 1158464.3.1590.peg

24. 3 hydroxyisobutyrate dehydrogenase (HIBD), EC 1.1.1.31
   3-hydroxy-2-methylpropanoate + NAD+ -> 2-methyl-3-oxopropanoate + H+ + NADH  (cytosol)
   Genes: U5I_RS16520 or U5I_RS13635

25. (2R,3S)-3-methylmalate:NAD+ oxidoreductase (IPMD2)
   D-erythro-3-Methylmalate + NAD+ -> 2-Oxobutanoate + CO2 + NADH  (cytosol)
   Genes: 1158464.3.1595.peg

26. 3-isopropylmalate dehydrogenase (EC 1.1.1.85) (IPMDr)
   3-Carboxy-2-hydroxy-4-methylpentanoate + NAD+ <-> 3-Carboxy-4-methyl-2-oxopentanoate + H+ + NADH  (cytosol)
   Genes: 1158464.3.1595.peg

27. 2-Oxo-4-methyl-3-carboxypentanoate decarboxylation (OMCDC), EC 1.1.1.85
   3-Carboxy-4-methyl-2-oxopentanoate + H+ -> 4-methyl-2-oxopentanoate + CO2  (cytosol)

28. 3-isopropylmalate dehydratase (IPPMIa), EC 4.2.1.33
   3-Carboxy-2-hydroxy-4-methylpentanoate <-> 2-Isopropylmaleate + H2O  (cytosol)
   Genes: 1158464.3.1596_15.peg or 1158464.3.1597_16.peg

29. 2-isopropylmalate hydratase (IPPMIb), EC 4.2.1.33
   2-Isopropylmaleate + H2O <-> 3-Carboxy-3-hydroxy-4-methylpentanoate  (cytosol)
   Genes: 1158464.3.1596_15.peg or 1158464.3.1597_16.peg

30. ketol-acid reductoisomerase (2,3-dihydroxy-3-methylbutanoate) (KARA1), EC 1.1.1.86
   (R)-2,3-Dihydroxy-3-methylbutanoate + NADP+ <-> (S)-2-Acetolactate + H+ + NADPH  (cytosol)
   Genes: 1158464.3.1593.peg

31. (S)-2-Acetolactate isomerase (ALACI), EC 5.4.99.3, 1.1.1.86
   (S)-2-Acetolactate <-> 2-Oxo-3-hydroxyisovalerate  (cytosol)
   Genes: 1158464.3.1593.peg

32. ketol-acid reductoisomerase (2,3-dihydroxy-3-methylbutanoate) (KARA3), EC 1.1.1.86
   (R)-2,3-Dihydroxy-3-methylbutanoate + NADP+ <-> 2-Oxo-3-hydroxyisovalerate + H+ + NADPH  (cytosol)
   Genes: 1158464.3.1593.peg

33. 2-Methylacetyl-CoA thiolase (MACCOAT), EC 2.3.1.16
   2-methylacetoacetyl-CoA(4-) + CoA -> Acetyl-CoA + Propanoyl-CoA  (cytosol)
   Genes: U5I_RS16515 or U5I_RS17115 or U5I_RS04660